Nucleotide Salvage Pathway in an organism or community that the file does not name
Subsystem of NP_bin_2_pep (JianfengLiu1/Biohydrogen_GEMs_iMeta), a genome-scale metabolic model of an organism or community that the file does not name. It holds 75 reactions and 25 genes.
The model file names no subsystems; reactions are grouped by the subsystem or pathway that their identifiers have in BiGG, VMH, KEGG or MetaCyc, so a group may be only a fragment of its pathway.

reaction | equation | compartment | EC | gene rule | PMID
23PDE7pp: 2',3'-cyclic-nucleotide phosphodiesterase (AMP) (periplasm) | 2',3'-Cyclic AMP + H2O => 3 AMP + H+ | periplasm | 3.1.4.16 | NP_bin_2_GM000593 | -
3NTD7pp: 3'-nucleotidase (AMP) (periplasm) | 3 AMP + H2O => Adenosine + Phosphate | periplasm | 3.1.3.6 | NP_bin_2_GM000593 | -
ADK1: Adenylate kinase | AMP + ATP <=> 2 ADP | cytosol | 2.7.4.3 | NP_bin_2_GM001162 | -
ADK3: Adentylate kinase (GTP) | AMP + GTP <=> ADP + GDP | cytosol | 2.7.4.10, 2.7.4.4 | NP_bin_2_GM000465 or NP_bin_2_GM001162 | -
AP4AS: Ap4A synthetase | 2 ATP + H+ => P1,P4-Bis(5'-adenosyl) tetraphosphate + Diphosphate | cytosol | 2.7.7 | NP_bin_2_GM000153 | -
AP4AH: Ap4A hydrolase | P1,P4-Bis(5'-adenosyl) tetraphosphate + H2O => 2 ADP + 2 H+ | cytosol | 3.6.1.41 | - | -
ATPHs: ATP amine hydrolysis (spontaneous) | ATP + H2O + H+ => ITP + Ammonium | cytosol | 3.5.4.17, 3.5.4.18 | none (spontaneous) | -
ADK4: Adentylate kinase (ITP) | AMP + ITP <=> ADP + IDP | cytosol | - | NP_bin_2_GM001162 | -
NTP10: Nucleoside-triphosphatase (ITP) | H2O + ITP => H+ + IDP + Phosphate | cytosol | 3.6.1.5 | NP_bin_2_GM000929 | -
NTPP9: Nucleoside triphosphate pyrophosphorylase (itp) | H2O + ITP => H+ + IMP + Diphosphate | cytosol | 3.6.1.-, 3.6.1.8, 3.6.1.9 | NP_bin_2_GM000844 | -
CYTK1: Cytidylate kinase (CMP) | ATP + CMP <=> ADP + CDP | cytosol | 2.7.4.14, 2.7.4.25 | NP_bin_2_GM000687 | -
NDPK3: Nucleoside-diphosphate kinase (ATP:CDP) | ATP + CDP <=> ADP + CTP | cytosol | 2.7.4.6 | NP_bin_2_GM001162 | -
NTP5: Nucleoside-triphosphatase (CTP) | CTP + H2O => CDP + H+ + Phosphate | cytosol | 3.6.1.15, 3.6.1.5 | NP_bin_2_GM000929 | -
RNDR3: Ribonucleoside-diphosphate reductase (CDP) | CDP + Reduced thioredoxin => DCDP + H2O + Oxidized thioredoxin | cytosol | 1.17.4.1 | NP_bin_2_GM000650 or NP_bin_2_GM000990 | -
CYTK2: Cytidylate kinase (dCMP) | ATP + DCMP <=> ADP + DCDP | cytosol | 2.7.4.13, 2.7.4.14, 2.7.4.25 | NP_bin_2_GM000687 | -
NDPK7: Nucleoside-diphosphate kinase (ATP:dCDP) | ATP + DCDP <=> ADP + DCTP | cytosol | 2.7.4.6 | NP_bin_2_GM001162 | -
DCTPD: DCTP deaminase | DCTP + H2O + H+ => DUTP + Ammonium | cytosol | 3.5.4.13 | NP_bin_2_GM001413 | -
DUTPDP: DUTP diphosphatase | DUTP + H2O => DUMP + H+ + Diphosphate | cytosol | 3.6.1.-, 3.6.1.23, 3.6.1.9 | NP_bin_2_GM000316 | -
NTD1: 5'-nucleotidase (dUMP) | DUMP + H2O => Deoxyuridine + Phosphate | cytosol | 3.1.3.5, 3.1.3.89 | NP_bin_2_GM000593 or NP_bin_2_GM001066 or NP_bin_2_GM001124 | -
DURIK1: Deoxyuridine kinase (ATP:Deoxyuridine) | ATP + Deoxyuridine => ADP + DUMP + H+ | cytosol | 2.7.1.145, 2.7.1.21 | NP_bin_2_GM000699 | -
TMDS: Thymidylate synthase | DUMP + 5,10-Methylenetetrahydrofolate => 7,8-Dihydrofolate + DTMP | cytosol | 2.1.1.45 | NP_bin_2_GM000943 | -
DTMPK: DTMP kinase | ATP + DTMP <=> ADP + DTDP | cytosol | 2.7.4.12, 2.7.4.13, 2.7.4.9 | NP_bin_2_GM001128 | -
NDPK4: Nucleoside-diphosphate kinase (ATP:dTDP) | ATP + DTDP <=> ADP + DTTP | cytosol | 2.7.4.6 | NP_bin_2_GM001162 | -
NTPP7: Nucleoside triphosphate pyrophosphorylase (dttp) | DTTP + H2O => DTMP + H+ + Diphosphate | cytosol | 3.6.1.19, 3.6.1.9 | NP_bin_2_GM000844 | -
NTD5: 5'-nucleotidase (dTMP) | DTMP + H2O => Phosphate + Thymidine | cytosol | 3.1.3.35, 3.1.3.5, 3.1.3.89 | NP_bin_2_GM000593 or NP_bin_2_GM001066 or NP_bin_2_GM001124 | -
TMDK1: Thymidine kinase (ATP:thymidine) | ATP + Thymidine => ADP + DTMP + H+ | cytosol | 2.7.1.145, 2.7.1.21 | NP_bin_2_GM000699 | -
URIDK2r: Uridylate kinase (dUMP) | ATP + DUMP <=> ADP + DUDP | cytosol | 2.7.4.13, 2.7.4.4, 2.7.4.9 | - | -
NDPK6: Nucleoside-diphosphate kinase (ATP:dUDP) | ATP + DUDP <=> ADP + DUTP | cytosol | 2.7.4.6 | NP_bin_2_GM001162 | -
NTPP3: Nucleoside triphosphate pyrophosphorylase (dctp) | DCTP + H2O => DCMP + H+ + Diphosphate | cytosol | 3.6.1.12, 3.6.1.65, 3.6.1.9 | NP_bin_2_GM000844 | -
NTD3: 5'-nucleotidase (dCMP) | DCMP + H2O => Deoxycytidine + Phosphate | cytosol | 3.1.3.5, 3.1.3.89 | NP_bin_2_GM000593 or NP_bin_2_GM001066 | -
DCYTD: Deoxycytidine deaminase | Deoxycytidine + H2O + H+ => Deoxyuridine + Ammonium | cytosol | 3.5.4.5 | NP_bin_2_GM001413 | -
NTPP4: Nucleoside triphosphate pyrophosphorylase (ctp) | CTP + H2O => CMP + H+ + Diphosphate | cytosol | 3.6.1.65, 3.6.1.8, 3.6.1.9 | NP_bin_2_GM000844 | -
RNTR3: Ribonucleoside triphosphate reductase  CTP | CTP + Reduced thioredoxin => DCTP + H2O + Oxidized thioredoxin | cytosol | 1.17.4.2 | NP_bin_2_GM000019 | -
GUAD: Guanine deaminase | Guanine + H2O + H+ => Ammonium + Xanthine | cytosol | 3.5.4.3 | NP_bin_2_GM000737 | -
XPPT: Xanthine phosphoribosyltransferase | 5-Phospho-alpha-D-ribose 1-diphosphate + Xanthine => Diphosphate + Xanthosine 5'-phosphate | cytosol | 2.4.2.22, 2.4.2.8 | NP_bin_2_GM001163 | -
GUAPRT: Guanine phosphoribosyltransferase | Guanine + 5-Phospho-alpha-D-ribose 1-diphosphate => GMP + Diphosphate | cytosol | 2.4.2.22, 2.4.2.7, 2.4.2.8 | NP_bin_2_GM001163 | -
GK1: Guanylate kinase (GMP:ATP) | ATP + GMP <=> ADP + GDP | cytosol | 2.7.4.8 | NP_bin_2_GM000465 | -
NTD9: 5'-nucleotidase (GMP) | GMP + H2O => Guanosine + Phosphate | cytosol | 3.1.3.5 | NP_bin_2_GM000593 or NP_bin_2_GM001066 | -
NDPK1: Nucleoside-diphosphate kinase (ATP:GDP) | ATP + GDP <=> ADP + GTP | cytosol | 2.7.4.6 | NP_bin_2_GM001162 | -
NDPK2: Nucleoside-diphosphate kinase (ATP:UDP) | ATP + UDP <=> ADP + UTP | cytosol | 2.7.4.6 | NP_bin_2_GM001162 | -
NTPP8: Nucleoside triphosphate pyrophosphorylase (utp) | H2O + UTP => H+ + Diphosphate + UMP | cytosol | 3.6.1.8, 3.6.1.9 | NP_bin_2_GM000844 | -
NTD2: 5'-nucleotidase (UMP) | H2O + UMP => Phosphate + Uridine | cytosol | 3.1.3.5 | NP_bin_2_GM000593 or NP_bin_2_GM001066 or NP_bin_2_GM001124 | -
URIK1: Uridine kinase  ATPUridine | ATP + Uridine => ADP + H+ + UMP | cytosol | 2.7.1.213, 2.7.1.48 | NP_bin_2_GM001410 | -
UMPK: UMP kinase | ATP + UMP <=> ADP + UDP | cytosol | 2.7.4.14, 2.7.4.22, 2.7.4.4 | NP_bin_2_GM000687 | -
URIK2: Uridine kinase (GTP:Uridine) | GTP + Uridine => GDP + H+ + UMP | cytosol | 2.7.1.48 | NP_bin_2_GM001410 | -
RNTR4: Ribonucleoside triphosphate reductase  UTP | Reduced thioredoxin + UTP => DUTP + H2O + Oxidized thioredoxin | cytosol | 1.17.4.2 | NP_bin_2_GM000019 | -
NNATr: Nicotinate-nucleotide adenylyltransferase | ATP + H+ + Nicotinate D-ribonucleotide <=> Deamino-NAD+ + Diphosphate | cytosol | 2.7.7.1, 2.7.7.18 | - | -
NTD4: 5'-nucleotidase (CMP) | CMP + H2O => Cytidine + Phosphate | cytosol | 3.1.3.5, 3.1.3.91 | NP_bin_2_GM000593 or NP_bin_2_GM001066 | -
CYTDK1: ATP:cytidine 5'-phosphotransferase | ATP + Cytidine => ADP + CMP + H+ | cytosol | 2.7.1.213, 2.7.1.48 | NP_bin_2_GM001410 | -
CYTDK2: Cytidine kinase (GTP) | Cytidine + GTP => CMP + GDP + H+ | cytosol | 2.7.1.213, 2.7.1.48 | NP_bin_2_GM001410 | -
NTD7: 5'-nucleotidase (AMP) | AMP + H2O => Adenosine + Phosphate | cytosol | 3.1.3.5 | NP_bin_2_GM000593 or NP_bin_2_GM001066 | -
ADNK1: Adenosine kinase | Adenosine + ATP => ADP + AMP + H+ | cytosol | 2.7.1.20, 2.7.1.74 | NP_bin_2_GM000167 or NP_bin_2_GM001162 | -
PUNP1: Purine-nucleoside phosphorylase (Adenosine) | Adenosine + Phosphate <=> Adenine + Alpha-D-Ribose 1-phosphate | cytosol | 2.4.2.1 | - | -
ADPT: Adenine phosphoribosyltransferase | Adenine + 5-Phospho-alpha-D-ribose 1-diphosphate => AMP + Diphosphate | cytosol | 2.4.2.7, 2.4.2.8 | NP_bin_2_GM001163 | -
NTP3: Nucleoside-triphosphatase (GTP) | GTP + H2O => GDP + H+ + Phosphate | cytosol | 3.6.1.15, 3.6.1.5, 3.6.5.1, 3.6.5.2, 3.6.5.3, 3.6.5.4, 3.6.5.5, 3.6.5.6 | NP_bin_2_GM000345 or NP_bin_2_GM000549 or NP_bin_2_GM000929 or NP_bin_2_GM001340 or (NP_bin_2_GM000549 and NP_bin_2_GM001262) | -
NTPP2: Nucleoside triphosphate pyrophosphorylase (gtp) | GTP + H2O => GMP + H+ + Diphosphate | cytosol | 3.6.1.-, 3.6.1.8, 3.6.1.9 | NP_bin_2_GM000844 | -
NTPP6: Nucleoside triphosphate pyrophosphorylase (atp) | ATP + H2O => AMP + H+ + Diphosphate | cytosol | 3.6.1.8, 3.6.1.9 | NP_bin_2_GM000844 | -
RNDR1: Ribonucleoside-diphosphate reductase (ADP) | ADP + Reduced thioredoxin => DADP + H2O + Oxidized thioredoxin | cytosol | 1.17.4.1 | NP_bin_2_GM000650 or NP_bin_2_GM000990 | -
DADK: Deoxyadenylate kinase | ATP + DAMP <=> ADP + DADP | cytosol | 2.7.4.11, 2.7.4.13, 2.7.4.3 | NP_bin_2_GM001162 | -
NDPK8: Nucleoside-diphosphate kinase (ATP:dADP) | ATP + DADP <=> ADP + DATP | cytosol | 2.7.4.6 | NP_bin_2_GM001162 | -
DATPHs: DATP amine hydrolysis (spontaneous) | DATP + H2O + H+ => DITP(4-) + Ammonium | cytosol | - | none (spontaneous) | -
NTPP10: Nucleoside triphosphate pyrophosphorylase (ditp) | DITP(4-) + H2O => DIMP C10H12N4O7P + H+ + Diphosphate | cytosol | 3.6.1.-, 3.6.1.66 | NP_bin_2_GM000844 | -
NTD12: 5'-nucleotidase (dIMP) | DIMP C10H12N4O7P + H2O => Deoxyinosine + Phosphate | cytosol | - | NP_bin_2_GM001066 | -
PUNP6: Purine-nucleoside phosphorylase (Deoxyinosine) | Deoxyinosine + Phosphate <=> 2-Deoxy-D-ribose 1-phosphate + Hypoxanthine | cytosol | 2.4.2.1, 2.4.2.4 | - | -
HXPRT: Hypoxanthine phosphoribosyltransferase (Hypoxanthine) | Hypoxanthine + 5-Phospho-alpha-D-ribose 1-diphosphate => IMP + Diphosphate | cytosol | 2.4.2.8 | NP_bin_2_GM001163 | -
NTPP5: Nucleoside triphosphate pyrophosphorylase (datp) | DATP + H2O => DAMP + H+ + Diphosphate | cytosol | 3.6.1.19, 3.6.1.9 | NP_bin_2_GM000844 | -
NTD6: 5'-nucleotidase (dAMP) | DAMP + H2O => Deoxyadenosine + Phosphate | cytosol | 3.1.3.5, 3.1.3.89 | NP_bin_2_GM000593 or NP_bin_2_GM001066 | -
RNDR2: Ribonucleoside-diphosphate reductase (GDP) | GDP + Reduced thioredoxin => DGDP + H2O + Oxidized thioredoxin | cytosol | 1.17.4.1 | NP_bin_2_GM000650 or NP_bin_2_GM000990 | -
DGK1: Deoxyguanylate kinase (dGMP:ATP) | ATP + DGMP <=> ADP + DGDP | cytosol | 2.7.4.12, 2.7.4.13, 2.7.4.8 | NP_bin_2_GM000465 | -
NDPK5: Nucleoside-diphosphate kinase (ATP:dGDP) | ATP + DGDP <=> ADP + DGTP | cytosol | 2.7.4.6 | NP_bin_2_GM001162 | -
NTPP1: Nucleoside triphosphate pyrophosphorylase (dgtp) | DGTP + H2O => DGMP + H+ + Diphosphate | cytosol | 3.6.1.-, 3.6.1.19, 3.6.1.9 | NP_bin_2_GM000844 | -
NTD8: 5'-nucleotidase (dGMP) | DGMP + H2O => Deoxyguanosine + Phosphate | cytosol | 3.1.3.5, 3.1.3.89 | NP_bin_2_GM000593 or NP_bin_2_GM001066 | -
RNDR4: Ribonucleoside-diphosphate reductase (UDP) | Reduced thioredoxin + UDP => DUDP + H2O + Oxidized thioredoxin | cytosol | 1.17.4.1 | NP_bin_2_GM000650 or NP_bin_2_GM000990 | -
RNTR1: Ribonucleoside triphosphate reductase  ATP | ATP + Reduced thioredoxin => DATP + H2O + Oxidized thioredoxin | cytosol | 1.17.4.2 | NP_bin_2_GM000019 | -
RNTR2: Ribonucleoside triphosphate reductase  GTP | GTP + Reduced thioredoxin => DGTP + H2O + Oxidized thioredoxin | cytosol | 1.17.4.2 | NP_bin_2_GM000019 | -

Genes: NP_bin_2_GM000593, NP_bin_2_GM001162, NP_bin_2_GM000465, NP_bin_2_GM000167, NP_bin_2_GM001163, NP_bin_2_GM000153, NP_bin_2_GM001410, NP_bin_2_GM000687, NP_bin_2_GM001413, NP_bin_2_GM001128, NP_bin_2_GM000699, NP_bin_2_GM000316, NP_bin_2_GM000737, NP_bin_2_GM001066, NP_bin_2_GM001124, NP_bin_2_GM000929, NP_bin_2_GM000345, NP_bin_2_GM000549, NP_bin_2_GM001340, NP_bin_2_GM001262, NP_bin_2_GM000844, NP_bin_2_GM000650, NP_bin_2_GM000990, NP_bin_2_GM000019, NP_bin_2_GM000943